Folate biosynthesis in an organism or community that the file does not name
Subsystem of bin28.mdl (vicru93/Community-scale-metabolic-modelling-in-AD), a genome-scale metabolic model of an organism or community that the file does not name. It holds 6 reactions and 4 genes.
The model file names no subsystems; reactions are grouped by the subsystem or pathway that their identifiers have in BiGG, VMH, KEGG or MetaCyc, so a group may be only a fragment of its pathway.

1. 2-Amino-4-hydroxy-6-(erythro-1,2,3-trihydroxypropyl) dihydropteridine triphosphate phosphohydrolase (alkaline optimum) (rxn03167_c0), EC 3.1.3.1
   3 H2O + 7,8-Dihydroneopterin 3'-triphosphate => 3 Phosphate + 3 H+ + Dihydroneopterin  (cytosol)
   Genes: bin28.fa_assembly.RAST.CDS.602_mRNA and bin28.fa_assembly.RAST.CDS.602 and bin28.fa_assembly.RAST.CDS.1089_mRNA and bin28.fa_assembly.RAST.CDS.1089

2. 2-amino-4-hydroxy-6-(D-erythro-1,2,3-trihydroxypropyl)-7,8-dihydropteridine glycolaldehyde-lyase (rxn02504_c0), EC 4.1.2.25
   Dihydroneopterin => Glycolaldehyde + 6-hydroxymethyl dihydropterin  (cytosol)

3. 2-amino-4-hydroxy-6-hydroxymethyl-7,8-dihydropteridine:4-aminobenzoate 2-amino-4-hydroxydihydropteridine-6-methenyltransferase (rxn02200_c0), EC 2.5.1.15
   ABEE + 6-hydroxymethyl dihydropterin => Dihydropteroate + H2O  (cytosol)

4. 7,8-dihydropteroate:L-glutamate ligase (ADP-forming) (rxn01603_c0), EC 6.3.2.12, 6.3.2.17
   ATP + L-Glutamate + Dihydropteroate => ADP + Phosphate + H+ + Dihydrofolate  (cytosol)

5. chorismate:L-glutamine aminotransferase (rxn01257_c0), EC 2.6.1.85
   L-Glutamine + Chorismate => L-Glutamate + ADC  (cytosol)

6. 4-amino-4-deoxychorismate pyruvate-lyase (rxn03841_c0), EC 4.1.3.38
   ADC => Pyruvate + H+ + ABEE  (cytosol)

Genes: bin28.fa_assembly.RAST.CDS.602_mRNA, bin28.fa_assembly.RAST.CDS.602, bin28.fa_assembly.RAST.CDS.1089_mRNA, bin28.fa_assembly.RAST.CDS.1089